NP_bin_6_pep (JianfengLiu1/Biohydrogen_GEMs_iMeta): Transport, Inner Membrane
Organism: an organism or community that the file does not name
21 reactions and 10 genes.
The model file names no subsystems; reactions are grouped by the subsystem or pathway that their identifiers have in BiGG, VMH, KEGG or MetaCyc, so a group may be only a fragment of its pathway.

1. 1,2 diacylglycerol transport via flipping (periplasm to cytoplasm, n-C16:1) (12DGR161tipp)
   1,2-Diacyl-sn-glycerol (dihexadec-9-enoyl, n-C16:1) [periplasm] => 1,2-Diacyl-sn-glycerol (dihexadec-9-enoyl, n-C16:1) [cytosol]

2. Co transport via diffusion (periplasm to cytosol) (Cotpp)
   Carbon monoxide [periplasm] <=> Carbon monoxide [cytosol]
   Genes: none (spontaneous)

3. D-alanine transport via ABC peptide transporter (DALAabcpp)
   D-Alanine [periplasm] + ATP [cytosol] + H2O [cytosol] => ADP [cytosol] + D-Alanine [cytosol] + H+ [cytosol] + Phosphate [cytosol]
   Genes: NP_bin_6_GM000159

4. Glycerol transport via channel (periplasm) (GLYCtpp)
   Glycerol [cytosol] <=> Glycerol [periplasm]
   Genes: none (spontaneous)

5. Glutathione export via ABC system (cytoplasm to periplasm) (GTHRDabc2pp)
   ATP [cytosol] + Reduced glutathione [cytosol] + H2O [cytosol] => ADP [cytosol] + Reduced glutathione [periplasm] + H+ [cytosol] + Phosphate [cytosol]
   Genes: NP_bin_6_GM000475

6. H2O transport via diffusion (periplasm) (H2Otpp)
   H2O [periplasm] <=> H2O [cytosol]
   Genes: none (spontaneous)

7. L-leucine transport via ABC system (periplasm) (LEUabcpp)
   ATP [cytosol] + H2O [cytosol] + L-Leucine [periplasm] => ADP [cytosol] + H+ [cytosol] + L-Leucine [cytosol] + Phosphate [cytosol]
   Genes: NP_bin_6_GM000159 or NP_bin_6_GM000161 or (NP_bin_6_GM000159 and NP_bin_6_GM000160) or (NP_bin_6_GM000158 and NP_bin_6_GM000159 and NP_bin_6_GM000160)

8. Methanol reversible transport via diffusion (periplasm) (MEOHtrpp)
   Methanol [periplasm] <=> Methanol [cytosol]
   Genes: none (spontaneous)

9. Manganese transport in via permease (no H+) (MN2tipp)
   Manganese [cytosol] => Manganese [periplasm]
   Genes: NP_bin_6_GM000481

10. Phosphatidate transport via ABC system (n-C16:1, periplasm) (PA161abcpp)
   ATP [cytosol] + H2O [cytosol] + 1,2-dihexadec-9-enoyl-sn-glycerol 3-phosphate [cytosol] => ADP [cytosol] + H+ [cytosol] + 1,2-dihexadec-9-enoyl-sn-glycerol 3-phosphate [periplasm] + Phosphate [cytosol]
   Genes: NP_bin_6_GM000261 or NP_bin_6_GM000475 or NP_bin_6_GM000828

11. Phosphatidylglycerol transport via ABC system (n-C16:1, periplasm) (PG161abcpp)
   ATP [cytosol] + H2O [cytosol] + Phosphatidylglycerol (dihexadec-9-enoyl, n-C16:1) [cytosol] => ADP [cytosol] + H+ [cytosol] + Phosphatidylglycerol (dihexadec-9-enoyl, n-C16:1) [periplasm] + Phosphate [cytosol]
   Genes: NP_bin_6_GM000261 or NP_bin_6_GM000475 or NP_bin_6_GM000828

12. Phosphatidylglycerophosphate transport via ABC system (n-C16:1, periplasm) (PGP161abcpp)
   ATP [cytosol] + H2O [cytosol] + Phosphatidylglycerophosphate (dihexadec-9-enoyl, n-C16:1) [cytosol] => ADP [cytosol] + H+ [cytosol] + Phosphatidylglycerophosphate (dihexadec-9-enoyl, n-C16:1) [periplasm] + Phosphate [cytosol]
   Genes: NP_bin_6_GM000261 or NP_bin_6_GM000475 or NP_bin_6_GM000828

13. Pantothenate sodium symporter (periplasm) (PNTOt4pp)
   Sodium [periplasm] + (R)-Pantothenate [periplasm] => Sodium [cytosol] + (R)-Pantothenate [cytosol]
   Genes: NP_bin_6_GM000932

14. Na+/Propionate symporter (periplasm) (PPAt4pp)
   Sodium [periplasm] + Propionate (n-C3:0) [periplasm] => Sodium [cytosol] + Propionate (n-C3:0) [cytosol]
   Genes: NP_bin_6_GM001415

15. Na+/Proline-L symporter (periplasm) (PROt4pp)
   Sodium [periplasm] + L-Proline [periplasm] => Sodium [cytosol] + L-Proline [cytosol]
   Genes: NP_bin_6_GM001415

16. R 3 Hydroxy acid transport diffusion C160   periplasm (RHA160tpp)
   3 Hydroxyhexadecanoic acid [periplasm] <=> 3 Hydroxyhexadecanoic acid [cytosol]

17. Spermidine transport out via proton antiport (periplasm) (SPMDt3pp)
   H+ [periplasm] + Spermidine [cytosol] => H+ [cytosol] + Spermidine [periplasm]

18. L-threonine transport via ABC system (periplasm) (THRabcpp)
   ATP [cytosol] + H2O [cytosol] + L-Threonine [periplasm] => ADP [cytosol] + H+ [cytosol] + Phosphate [cytosol] + L-Threonine [cytosol]
   Genes: (NP_bin_6_GM000159 and NP_bin_6_GM000160) or (NP_bin_6_GM000158 and NP_bin_6_GM000159 and NP_bin_6_GM000160)

19. Hydrogen transport diffusion (periplasm) (H2tpp)
   Hydrogen [periplasm] <=> Hydrogen [cytosol]

20. L-valine transport via ABC system (periplasm) (VALabcpp)
   ATP [cytosol] + H2O [cytosol] + L-Valine [periplasm] => ADP [cytosol] + H+ [cytosol] + Phosphate [cytosol] + L-Valine [cytosol]
   Genes: NP_bin_6_GM000159 or NP_bin_6_GM000161 or (NP_bin_6_GM000159 and NP_bin_6_GM000160) or (NP_bin_6_GM000158 and NP_bin_6_GM000159 and NP_bin_6_GM000160)

21. L-valine transport out via proton antiport (periplasm) (VALt3pp)
   H+ [periplasm] + L-Valine [cytosol] => H+ [cytosol] + L-Valine [periplasm]

Genes: NP_bin_6_GM000159, NP_bin_6_GM000475, NP_bin_6_GM000161, NP_bin_6_GM000160, NP_bin_6_GM000158, NP_bin_6_GM000481, NP_bin_6_GM000261, NP_bin_6_GM000828, NP_bin_6_GM000932, NP_bin_6_GM001415